One subsystem of SRR9275506.asm1 (Gibbons-Lab/2021_microbiome_course_data), a genome-scale metabolic model of an organism or community that the file does not name: 10 reactions and 13 genes.
The model file names no subsystems; reactions are grouped by the subsystem or pathway that their identifiers have in BiGG, VMH, KEGG or MetaCyc, so a group may be only a fragment of its pathway.

1. Acetate kinase, EC 2.7.2.1, 2.7.2.15
   Acetate + ATP <-> Acetyl phosphate + ADP  (cytosol)
   Genes: k141_33_126 or k141_56_354

2. Phosphotransacetylase, EC 2.3.1.8
   Acetyl-CoA + Phosphate <-> Acetyl phosphate + CoA  (cytosol)
   Genes: k141_33_127

3. Aldose reductase (acetol)
   Acetol cytosol + H+ + NADPH -> (S)-Propane-1,2-diol + NADP+  (cytosol)
   Genes: k141_35_45 or k141_47_97 or k141_56_147

4. Lactate racemase, EC 5.1.2.1
   L-Lactate <-> D-Lactate  (cytosol)
   Genes: k141_35_92

5. D-lactate dehydrogenase, EC 1.1.1.28
   D-Lactate + NAD+ <-> H+ + NADH + Pyruvate  (cytosol)
   Genes: k141_56_136

6. Pyruvate formate lyase, EC 2.3.1.54
   CoA + Pyruvate -> Acetyl-CoA + Formate  (cytosol)
   Genes: k141_16_22 or k141_35_221 or k141_35_222 or (k141_35_221 and k141_35_222)

7. Acetaldehyde dehydrogenase (acetylating), EC 1.2.1.10
   Acetaldehyde + CoA + NAD+ <-> Acetyl-CoA + H+ + NADH  (cytosol)
   Genes: k141_56_147

8. Sodium transport out via ABC system, EC 3.6.3.15, 3.6.3.7
   ATP [cytosol] + H2O [cytosol] + Sodium [cytosol] -> ADP [cytosol] + H+ [cytosol] + Sodium [extracellular space] + Phosphate [cytosol]
   Genes: k141_35_168

9. Alcohol dehydrogenase  reverse rxn  acetaldehyde   ethanol, EC 1.1.1.1, 1.1.1.71
   Acetaldehyde + H+ + NADH <-> Ethanol + NAD+  (cytosol)
   Genes: k141_56_221

10. Alcohol dehydrogenase (ethanol), EC 1.1.1.1, 1.1.1.71
   Ethanol + NAD+ <-> Acetaldehyde + H+ + NADH  (cytosol)
   Genes: k141_56_147 or k141_56_221

Genes: k141_56_147, k141_33_126, k141_56_354, k141_56_221, k141_35_45, k141_47_97, k141_56_136, k141_35_92, k141_35_168, k141_16_22, k141_35_221, k141_35_222, k141_33_127

Subsystem: Pyruvate metabolism